Biosynthesis of nucleotide sugars - Acinetobacter radioresistens
KEGG pathway arj01250
Organism: Acinetobacter radioresistens (Prokaryotes > Bacteria > other Gammaproteobacteria > Acinetobacter)
The steps and any description are KEGG's general ones. This genome's genes are matched to them by orthology.
Only part of this genome's gene assignments is listed here.
Class: Pathway map

UDP-MurNAc biosynthesis, Fru-6P => UDP-MurNAc (module M00995, complete in this genome)
1. D-Fructose 6-phosphate => D-Glucosamine 6-phosphate. L-Glutamine + D-Fructose 6-phosphate <=> L-Glutamate + D-Glucosamine 6-phosphate (R00768, EC 2.6.1.16). Catalysed by glutamine---fructose-6-phosphate transaminase (isomerizing): glmS (DOM24_13970).
2. D-Glucosamine 6-phosphate => alpha-D-Glucosamine 1-phosphate. alpha-D-Glucosamine 1-phosphate <=> D-Glucosamine 6-phosphate (R02060, EC 5.4.2.10). Catalysed by phosphoglucosamine mutase: DOM24_13685.
3. alpha-D-Glucosamine 1-phosphate => N-Acetyl-alpha-D-glucosamine 1-phosphate. Acetyl-CoA + alpha-D-Glucosamine 1-phosphate <=> CoA + N-Acetyl-alpha-D-glucosamine 1-phosphate (R05332, EC 2.3.1.157). Catalysed by bifunctional UDP-N-acetylglucosamine pyrophosphorylase / glucosamine-1-phosphate N-acetyltransferase: glmU (DOM24_13965).
4. N-Acetyl-alpha-D-glucosamine 1-phosphate => UDP-N-acetyl-alpha-D-glucosamine. UTP + N-Acetyl-alpha-D-glucosamine 1-phosphate <=> Diphosphate + UDP-N-acetyl-alpha-D-glucosamine (R00416, EC 2.7.7.23). Catalysed by bifunctional UDP-N-acetylglucosamine pyrophosphorylase / glucosamine-1-phosphate N-acetyltransferase: glmU.
5. UDP-N-acetyl-alpha-D-glucosamine => UDP-N-acetyl-3-(1-carboxyvinyl)-D-glucosamine. Phosphoenolpyruvate + UDP-N-acetyl-alpha-D-glucosamine <=> UDP-N-acetyl-3-(1-carboxyvinyl)-D-glucosamine + Orthophosphate (R00660, EC 2.5.1.7). Catalysed by UDP-N-acetylglucosamine 1-carboxyvinyltransferase: murA (DOM24_12080).
6. UDP-N-acetyl-3-(1-carboxyvinyl)-D-glucosamine => UDP-N-acetylmuramate. UDP-N-acetylmuramate + NAD+ <=> UDP-N-acetyl-3-(1-carboxyvinyl)-D-glucosamine + NADH + H+ (R03191, EC 1.3.1.98). Catalysed by UDP-N-acetylmuramate dehydrogenase: DOM24_07760. Alternatively: UDP-N-acetylmuramate + NADP+ <=> UDP-N-acetyl-3-(1-carboxyvinyl)-D-glucosamine + NADPH + H+ (R03192, EC 1.3.1.98). Catalysed by UDP-N-acetylmuramate dehydrogenase: DOM24_07760.

CMP-KDO biosynthesis, ribulose-5P => CMP-KDO (module M00063, complete in this genome)
1. D-Ribulose 5-phosphate => D-Arabinose 5-phosphate. D-Arabinose 5-phosphate <=> D-Ribulose 5-phosphate (R01530, EC 5.3.1.13). Catalysed by arabinose-5-phosphate isomerase: DOM24_08600.
2. D-Arabinose 5-phosphate => 3-Deoxy-D-manno-octulosonate 8-phosphate. 3-Deoxy-D-manno-octulosonate 8-phosphate + Orthophosphate <=> Phosphoenolpyruvate + D-Arabinose 5-phosphate + H2O (R03254, EC 2.5.1.55). Catalysed by 2-dehydro-3-deoxyphosphooctonate aldolase (KDO 8-P synthase): DOM24_07455.
3. 3-Deoxy-D-manno-octulosonate 8-phosphate => 3-Deoxy-D-manno-octulosonate. 3-Deoxy-D-manno-octulosonate 8-phosphate + H2O <=> 3-Deoxy-D-manno-octulosonate + Orthophosphate (R03350, EC 3.1.3.45). Catalysed by 3-deoxy-D-manno-octulosonate 8-phosphate phosphatase (KDO 8-P phosphatase): DOM24_08595.
4. 3-Deoxy-D-manno-octulosonate => CMP-3-deoxy-D-manno-octulosonate. CTP + 3-Deoxy-D-manno-octulosonate <=> Diphosphate + CMP-3-deoxy-D-manno-octulosonate (R03351, EC 2.7.7.38). Catalysed by 3-deoxy-manno-octulosonate cytidylyltransferase (CMP-KDO synthetase): DOM24_05300.

UDP-GalNAcA biosynthesis, UDP-GlcNAc => UDP-GalNAcA (module M01036, complete in this genome)
1. UDP-N-acetyl-alpha-D-glucosamine => UDP-N-acetyl-2-amino-2-deoxy-D-glucuronate. UDP-N-acetyl-alpha-D-glucosamine + 2 NAD+ + H2O <=> UDP-N-acetyl-2-amino-2-deoxy-D-glucuronate + 2 NADH + 2 H+ (R00421, EC 1.1.1.136). Catalysed by UDP-N-acetyl-D-glucosamine/UDP-N-acetyl-D-galactosamine dehydrogenase: DOM24_00250.
2. UDP-N-acetyl-2-amino-2-deoxy-D-glucuronate <=> UDP-N-acetyl-D-galactosaminuronic acid (R08706, EC 5.1.3.45). Catalysed by UDP-N-acetylglucosamine/UDP-N-acetyl-alpha-D-glucosaminouronate 4-epimerase: DOM24_00255.
3. From the substrate of step 1: UDP-N-acetyl-alpha-D-glucosamine <=> UDP-N-acetyl-D-galactosamine (R00418, EC 5.1.3.7). Catalysed by UDP-N-acetylglucosamine/UDP-N-acetyl-alpha-D-glucosaminouronate 4-epimerase: DOM24_00255.
4. UDP-N-acetyl-D-galactosamine => UDP-N-acetyl-D-galactosaminuronic acid. UDP-N-acetyl-D-galactosamine + 2 NAD+ + H2O <=> UDP-N-acetyl-D-galactosaminuronic acid + 2 NADH + 2 H+ (R06894, EC 1.1.1.-). Catalysed by UDP-N-acetyl-D-glucosamine/UDP-N-acetyl-D-galactosamine dehydrogenase: DOM24_00250.

UDP-MurNAc biosynthesis, anhMurNAc => UDP-MurNAc (module M00996, complete in this genome)
1. 1,6-Anhydro-N-acetyl-beta-muramate => N-Acetylmuramic acid 6-phosphate. ATP + 1,6-Anhydro-N-acetyl-beta-muramate + H2O <=> ADP + N-Acetylmuramic acid 6-phosphate (R12755, EC 2.7.1.170). Catalysed by anhydro-N-acetylmuramic acid kinase: DOM24_00065.
2. N-Acetylmuramic acid 6-phosphate => N-Acetylmuramate. N-Acetylmuramic acid 6-phosphate + H2O <=> N-Acetylmuramate + Orthophosphate (R11785, EC 3.1.3.105). Catalysed by N-acetyl-D-muramate 6-phosphate phosphatase: DOM24_00165.
3. N-Acetylmuramate => N-Acetylmuramic acid alpha-1-phosphate. N-Acetylmuramate + ATP <=> N-Acetylmuramic acid alpha-1-phosphate + ADP (R11024, EC 2.7.1.221). Catalysed by N-acetylmuramate 1-kinase: DOM24_05255.
4. N-Acetylmuramic acid alpha-1-phosphate => UDP-N-acetylmuramate. N-Acetylmuramic acid alpha-1-phosphate + UTP <=> UDP-N-acetylmuramate + Diphosphate (R11025, EC 2.7.7.99). Catalysed by N-acetyl-alpha-D-muramate 1-phosphate uridylyltransferase: DOM24_05260.

UDP-Glc biosynthesis, Glc => UDP-Glc (module M00549, partly present)
1. alpha-D-Glucose => alpha-D-Glucose 6-phosphate. Reaction R01786 or R02189.
2. alpha-D-Glucose 6-phosphate => D-Glucose 1-phosphate. D-Glucose 1-phosphate <=> alpha-D-Glucose 6-phosphate (R00959, EC 5.4.2.2). Catalysed by phosphomannomutase / phosphoglucomutase: DOM24_11145.
3. D-Glucose 1-phosphate => UDP-glucose. UTP + D-Glucose 1-phosphate <=> Diphosphate + UDP-glucose (R00289, EC 2.7.7.9). Catalysed by UTP--glucose-1-phosphate uridylyltransferase: galU (DOM24_00315).

Further reactions
  D-Mannose 6-phosphate <=> D-Mannose 1-phosphate (R01818, EC 5.4.2.8). Catalysed by phosphomannomutase: DOM24_00335; phosphomannomutase / phosphoglucomutase: DOM24_11145.
  UDP-glucose => UDP-glucuronate. UDP-glucose + H2O + 2 NAD+ <=> UDP-glucuronate + 2 NADH + 2 H+ (R00286, EC 1.1.1.22). Catalysed by UDPglucose 6-dehydrogenase: DOM24_00320.
  GDP-4-amino-4,6-dideoxy-alpha-D-mannose => GDP-4-acetamido-4,6-dideoxy-alpha-D-mannose. Acetyl-CoA + GDP-4-amino-4,6-dideoxy-alpha-D-mannose <=> CoA + GDP-4-acetamido-4,6-dideoxy-alpha-D-mannose (R10514, EC 2.3.1.227). Catalysed by GDP-perosamine N-acetyltransferase: DOM24_00300.
  UDP-N-acetyl-alpha-D-glucosamine <=> UDP-N-acetyl-D-mannosamine (R00420, EC 5.1.3.14). Catalysed by UDP-N-acetylglucosamine 2-epimerase (non-hydrolysing): DOM24_03790, DOM24_13140.
  UDP-glucose <=> UDP-alpha-D-galactose (R00291, EC 5.1.3.2). Catalysed by UDP-glucose 4-epimerase: galE (DOM24_00330), DOM24_06370.
  alpha-D-Glucose 6-phosphate <=> D-Fructose 6-phosphate (R13199, EC 5.3.1.9). Catalysed by glucose-6-phosphate isomerase: DOM24_00325.
  N-Acetyl-D-glucosamine => N-Acetyl-alpha-D-glucosamine 1-phosphate. N-Acetyl-D-glucosamine + ATP <=> N-Acetyl-alpha-D-glucosamine 1-phosphate + ADP (R08968, EC 2.7.1.162, 2.7.1.-). Catalysed by N-acetylmuramate 1-kinase: DOM24_05255.

Modules complete in this genome
  CMP-KDO biosynthesis, ribulose-5P => CMP-KDO (M00063)
  UDP-GlcNAc biosynthesis, prokaryotes, Fru-6P => UDP-GlcNAc (M00909)
  UDP-MurNAc biosynthesis, Fru-6P => UDP-MurNAc (M00995)
  UDP-GalNAcA biosynthesis, UDP-GlcNAc => UDP-GalNAcA (M01036)
  UDP-MurNAc biosynthesis, anhMurNAc => UDP-MurNAc (M00996)
